One subsystem of Faecalibacterium_SEED_model (itsamit/Type-2-diabetes), a genome-scale metabolic model of an organism or community that the file does not name: 13 reactions and 9 genes.
The model file names no subsystems; reactions are grouped by the subsystem or pathway that their identifiers have in BiGG, VMH, KEGG or MetaCyc, so a group may be only a fragment of its pathway.

- NADPH + H+ + 1-Hydroxy-2-methyl-2-butenyl 4-diphosphate => H2O + NADP + DMAPP in the cytosol_0. dimethyallyl diphosphate:NADP+ oxidoreductase (EC 1.17.1.2), encoded by fig|6666666.1102738.peg.621.
- Isopentenyldiphosphate + DMAPP => PPi + H+ + Geranyldiphosphate in the cytosol_0. Dimethylallyl-diphosphate:isopentenyl-diphosphate (EC 2.5.1.1), encoded by unknown genes and (fig|6666666.1102738.peg.230) and unknown gene.
- Isopentenyldiphosphate + Geranyldiphosphate => PPi + H+ + Farnesyldiphosphate in the cytosol_0. Geranyl-diphosphate:isopentenyl-diphosphate geranyltrans-transferase (EC 2.5.1.10), encoded by (unknown gene and (fig|6666666.1102738.peg.230) and unknown genes or fig|6666666.1102738.peg.230.
- Isopentenyldiphosphate + Farnesyldiphosphate => PPi + H+ + Geranylgeranyl diphosphate in the cytosol_0. trans trans Farnesyl diphosphate isopentenyl diphosphate farnesyltranstransferase (EC 2.5.1.29), encoded by fig|6666666.1102738.peg.1672.
- 8 Isopentenyldiphosphate + Farnesyldiphosphate <=> 8 PPi + 8 H+ + Bactoprenyl diphosphate in the cytosol_0. Undecaprenyl diphosphate synthase (EC 2.5.1.31), encoded by fig|6666666.1102738.peg.1640.
- NADP + 2-C-methyl-D-erythritol4-phosphate <=> NADPH + H+ + 1-deoxy-D-xylulose5-phosphate in the cytosol_0. 1-Deoxy-D-xylulose-5-phosphate isomeroreductase (EC 1.1.1.267), encoded by fig|6666666.1102738.peg.1642.
- NADH + H+ + 1-Hydroxy-2-methyl-2-butenyl 4-diphosphate => H2O + NAD + DMAPP in the cytosol_0. 1-hydroxy-2-methyl-2-(E)-butenyl 4-diphosphate reductase (dmpp) (EC 1.17.1.2), encoded by fig|6666666.1102738.peg.621.
- ATP + Mevalonic acid <=> ADP + H+ + 5-phosphomevalonate in the cytosol_0. ATP:(R)-mevalonate 5-phosphotransferase (EC 2.7.1.36), encoded by fig|6666666.1102738.peg.1830.
- NADH + H+ + 1-Hydroxy-2-methyl-2-butenyl 4-diphosphate => H2O + NAD + Isopentenyldiphosphate in the cytosol_0. isopentenyl diphosphate NAD plus oxidoreductase (EC 1.17.1.2), encoded by fig|6666666.1102738.peg.621.
- CTP + 2-C-methyl-D-erythritol4-phosphate <=> PPi + 4--cytidine5-diphospho-2-C-methyl-D-erythritol in the cytosol_0. CTP: 2-C-Methyl-D-erythritol 4-phosphate cytidylyltransferase (EC 2.7.7.60), encoded by fig|6666666.1102738.peg.427.
- ATP + 4--cytidine5-diphospho-2-C-methyl-D-erythritol <=> ADP + H+ + 2-phospho-4--cytidine5-diphospho-2-C-methyl-D-erythritol in the cytosol_0. ATP 4 Cytidine 5 diphospho 2 C methyl D erythritol 2 phosphotransferase (EC 2.7.1.148), encoded by fig|6666666.1102738.peg.963.
- 2-phospho-4--cytidine5-diphospho-2-C-methyl-D-erythritol <=> CMP + 2-C-methyl-D-erythritol2-4-cyclodiphosphate in the cytosol_0. 2 Phospho 4 cytidine 5 diphospho 2 C methyl D erythritol CMP lyase cyclizing (EC 4.6.1.12), encoded by fig|6666666.1102738.peg.533.
- NADPH + H+ + 1-Hydroxy-2-methyl-2-butenyl 4-diphosphate => H2O + NADP + Isopentenyldiphosphate in the cytosol_0. isopentenyl-diphosphate:NAD(P)+ oxidoreductase (EC 1.17.1.2), encoded by fig|6666666.1102738.peg.621.

Genes: fig|6666666.1102738.peg.621, fig|6666666.1102738.peg.1672, fig|6666666.1102738.peg.1642, fig|6666666.1102738.peg.533, fig|6666666.1102738.peg.963, fig|6666666.1102738.peg.1830, fig|6666666.1102738.peg.427, fig|6666666.1102738.peg.230, fig|6666666.1102738.peg.1640

Subsystem: Terpenoid backbone biosynthesis